Cardiolipin Biosynthesis CL(i-13:0/18:2(9Z,11Z)/i-18:0/i-17:0) (SMP0055165, PW056073)

Organism: Homo sapiens
Category: Disease

Description:
Cardiolipin (CL) is an important component of the inner mitochondrial membrane where it constitutes about 20% of the total lipid composition. It is essential for the optimal function of numerous enzymes that are involved in mitochondrial energy metabolism. (Wikipedia) Cardiolipin biosynthesis occurs mainly in the mitochondria, but there also exists an alternative synthesis route for CDP-diacylglycerol that takes place in the endoplasmic reticulum. This second route may supplement this pathway. All membrane-localized enzymes are coloured dark green in the image. First, dihydroxyacetone phosphate (or glycerone phosphate) from glycolysis is used by the cytosolic enzyme glycerol-3-phosphate dehydrogenase [NAD(+)] to synthesize sn-glycerol 3-phosphate. Second, the mitochondrial outer membrane enzyme glycerol-3-phosphate acyltransferase esterifies an acyl-group to the sn-1 position of sn-glycerol 3-phosphate to form 1-acyl-sn-glycerol 3-phosphate (lysophosphatidic acid or LPA). Third, the enzyme 1-acyl-sn-glycerol-3-phosphate acyltransferase converts LPA into phosphatidic acid (PA or 1,2-diacyl-sn-glycerol 3-phosphate) by esterifying an acyl-group to the sn-2 position of the glycerol backbone. PA is then transferred to the inner mitochondrial membrane to continue cardiolipin synthesis. Fourth, magnesium-dependent phosphatidate cytidylyltransferase catalyzes the conversion of PA into CDP-diacylglycerol. Fifth, CDP-diacylglycerol--glycerol-3-phosphate 3-phosphatidyltransferase synthesizes phosphatidylglycerophosphate (PGP). Sixth, phosphatidylglycerophosphatase and protein-tyrosine phosphatase dephosphorylates PGP to form phosphatidylglycerol (PG). Last, cardiolipin synthase catalyzes the synthesis of cardiolipin by transferring a phosphatidyl group from a second CDP-diacylglycerol to PG. It requires a divalent metal cation cofactor. Newly synthesized cardiolipins undergo remodeling, a process carried out by the enzyme tafazzin. A mutated tafazzin gene disrupts this post-synthetic remodeling and causes Barth syndrome (BTHS), an X-linked human disease (PMID: 16973164). BTHS patients seem to lack acyl specificity and consequently, many potential cardiolipin species can exist (PMID: 16226238).

Reactions and transport:
1. NADH + Dihydroxyacetone phosphate + Hydrogen Ion => NAD + Glycerol 3-phosphate; catalyst: Glycerol-3-phosphate dehydrogenase [NAD(+)], cytoplasmic (GPD1)
2. Isotridecanoyl-CoA + Glycerol 3-phosphate => Coenzyme A + LPA(i-13:0/0:0); catalyst: Glycerol-3-phosphate acyltransferase 1, mitochondrial (GPAM)
3. LPA(i-13:0/0:0) + (9Z,11Z)-Octadecadienoyl-CoA => PA(i-13:0/18:2(9Z,11Z)) + Coenzyme A; catalyst: 1-acyl-sn-glycerol-3-phosphate acyltransferase epsilon (AGPAT5)
4. PA(i-13:0/18:2(9Z,11Z)) + Cytidine triphosphate => CDP-DG(i-13:0/18:2(9Z,11Z)) + Pyrophosphate; catalyst: Phosphatidate cytidylyltransferase 2 (CDS2); EC 2.7.7.41
5. CDP-DG(i-13:0/18:2(9Z,11Z)) + Glycerol 3-phosphate => Cytidine monophosphate + PGP(i-13:0/18:2(9Z,11Z)); catalyst: CDP-diacylglycerol--glycerol-3-phosphate 3-phosphatidyltransferase, mitochondrial (PGS1); EC 2.7.8.5
6. Water + PGP(i-13:0/18:2(9Z,11Z)) => PG(i-13:0/18:2(9Z,11Z)) + Phosphate; catalyst: Phosphatidylglycerophosphatase and protein-tyrosine phosphatase 1 (PTPMT1)
7. PG(i-13:0/18:2(9Z,11Z)) + CDP-DG(i-18:0/i-17:0) => Cytidine monophosphate + CL(i-13:0/18:2(9Z,11Z)/i-18:0/i-17:0); catalyst: Cardiolipin synthase (CRLS1)

Linked pathways:
Glycolysis via Dihydroxyacetone phosphate

Proteins:
Phosphatidate cytidylyltransferase 2 (CDS2, O95674); Cardiolipin synthase (CRLS1, Q9UJA2); CDP-diacylglycerol--glycerol-3-phosphate 3-phosphatidyltransferase, mitochondrial (PGS1, Q32NB8); Glycerol-3-phosphate acyltransferase 1, mitochondrial (GPAM, Q9HCL2); Glycerol-3-phosphate dehydrogenase [NAD(+)], cytoplasmic (GPD1, P21695); Phosphatidylglycerophosphatase and protein-tyrosine phosphatase 1 (PTPMT1, Q8WUK0); 1-acyl-sn-glycerol-3-phosphate acyltransferase epsilon (AGPAT5, Q9NUQ2)

Metabolites:
(9Z,11Z)-Octadecadienoyl-CoA; CDP-DG(i-13:0/18:2(9Z,11Z)); CDP-DG(i-18:0/i-17:0); CL(i-13:0/18:2(9Z,11Z)/i-18:0/i-17:0); Coenzyme A; Cytidine monophosphate; Cytidine triphosphate; Dihydroxyacetone phosphate; Glycerol 3-phosphate; Hydrogen Ion; Isotridecanoyl-CoA; LPA(i-13:0/0:0); NAD; NADH; PA(i-13:0/18:2(9Z,11Z)); PG(i-13:0/18:2(9Z,11Z)); PGP(i-13:0/18:2(9Z,11Z)); Phosphate; Pyrophosphate; Water

References:
PMID 16678169, PMID 21173190, PMID 22409430, PMID 18238778, PMID 16460752, PMID 24549054, PMID 7772607, PMID 14702039, PMID 17974005